One subsystem of lane122s000535_bin.1.p (franciscozorrilla/soil_auxo), a genome-scale metabolic model of an organism or community that the file does not name: 5 reactions.
The model file names no subsystems; reactions are grouped by the subsystem or pathway that their identifiers have in BiGG, VMH, KEGG or MetaCyc, so a group may be only a fragment of its pathway.

1. 3R 3 Hydroxypentanoyl CoA reductase
   3-Hydroxypentoyl-CoA + NADP+ => 3 Oxopentanoyl CoA + H+ + NADPH  (cytosol)

2. 3 Oxopentanoyl CoA thiolase
   3 Oxopentanoyl CoA + CoA => Acetyl-CoA + Propanoyl-CoA  (cytosol)

3. Fatty acid oxidation (tetradecanoate)
   ATP + 7 CoA + 6 FAD + 6 H2O + 6 NAD+ + Tetradecanoate (n-C14:0) => 7 Acetyl-CoA + AMP + 6 FADH2 + 6 H+ + 6 NADH + Diphosphate  (cytosol)

4. Fatty acid oxidation (octadecanoate)
   ATP + 9 CoA + 8 FAD + 8 H2O + 8 NAD+ + Octadecanoate (n-C18:0) => 9 Acetyl-CoA + AMP + 8 FADH2 + 8 H+ + 8 NADH + Diphosphate  (cytosol)

5. Fatty acid synthase  n C120, EC 2.3.1.85
   Decanoate (n-C10:0) + 3 H+ + Malonyl CoA + 2 NADPH => CO2 + CoA + Dodecanoate (n-C12:0) + H2O + 2 NADP+  (cytosol)

Subsystem: Fatty Acid Metabolism